Terpenoid backbone biosynthesis in Escherichia coli DEC9A
Subsystem of AGORA2 Escherichia coli DEC9A, a genome-scale metabolic model of Escherichia coli DEC9A, version 2.01. It holds 20 reactions and 16 genes.

- Glyceraldehyde 3-phosphate + H+ + Pyruvate → CO2 + 1-deoxy-D-xylulose 5-phosphate in the cytosol. 1-deoxy-D-xylulose 5-phosphate synthase (EC 4.1.3.37), encoded by 868175.3.535.peg. MetaNetX MNXR55306.
- 1-deoxy-D-xylulose 5-phosphate + H+ + NADPH ⇌ 2-C-methyl-D-erythritol 4-phosphate + NADP+ in the cytosol. 1-deoxy-D-xylulose reductoisomerase, reversible (EC 1.1.1.267), encoded by BF03_RS23930 or WP_000811923.1. MetaNetX MNXR1818.
- 2-C-methyl-D-erythritol 4-phosphate + CTP + H+ → 4-(cytidine 5-diphospho)-2-C-methyl-D-erythritol + Diphosphate in the cytosol. 2-C-methyl-D-erythritol 4-phosphate cytidylyltransferase (EC 2.7.7.60), encoded by WP_000246138.1 or BF03_RS09280. MetaNetX MNXR69431.
- 4-(cytidine 5-diphospho)-2-C-methyl-D-erythritol + ATP → 2-phospho-4-(cytidine 5-diphospho)-2-C-methyl-D-erythritol + ADP + H+ in the cytosol. 4-(cytidine 5-diphospho)-2-C-methyl-D-erythritol kinase (EC 2.7.1.148), encoded by BF03_RS17880. MetaNetX MNXR1102.
- 2-phospho-4-(cytidine 5-diphospho)-2-C-methyl-D-erythritol → 2-C-methyl-D-erythritol 2,4-cyclodiphosphate + CMP in the cytosol. 2-C-methyl-D-erythritol 2,4-cyclodiphosphate synthase (EC 4.6.1.12), encoded by WP_001219248.1 or BF03_RS09285. MetaNetX MNXR3474.
- 2-C-methyl-D-erythritol 2,4-cyclodiphosphate + NADH → 1-hydroxy-2-methyl-2-(E)-butenyl 4-diphosphate + H2O + NAD+ in the cytosol. 2C-methyl-D-erythritol 2,4 cyclodiphosphate dehydratase (EC 1.17.7.1), encoded by BF03_RS10550. MetaNetX MNXR55700.
- 1-hydroxy-2-methyl-2-(E)-butenyl 4-diphosphate + H+ + NADH → Dimethylallyl diphosphate + H2O + NAD+ in the cytosol. 1-hydroxy-2-methyl-2-(E)-butenyl 4-diphosphate reductase (dmpp) (EC 1.17.1.2), encoded by BF03_RS24645 or WP_001166395.1. MetaNetX MNXR68731.
- Aspulvinone E + 2 Dimethylallyl diphosphate ⇌ Aspulvinone H + 2 Diphosphate in the cytosol. Dimethylallyl-diphosphate:aspulvinone-E dimethylallyltransferase, encoded by BF03_RS02385.
- 1-hydroxy-2-methyl-2-(E)-butenyl 4-diphosphate + H+ + NADPH ⇌ Dimethylallyl diphosphate + H2O + NADP+ in the cytosol. 4-hydroxy-3-methylbut-2-enyl diphosphate reductase (NADP), reversible (EC 1.17.1.2), encoded by BF03_RS24645 or WP_001166395.1. MetaNetX MNXR71767.
- Dimethylallyl diphosphate + Leachianone G ⇌ Diphosphate + Sophoraflavanone G in the cytosol. dimethylallyl-diphosphate:leachianone-G 2-dimethylallyltransferase, encoded by BF03_RS01270.
- Dimethylallyl diphosphate + Naringenin ⇌ Flavaprenin + Diphosphate in the cytosol. dimethylallyl-diphosphate:naringenin 8-dimethylallyltransferase, encoded by BF03_RS04760.
- 1-hydroxy-2-methyl-2-(E)-butenyl 4-diphosphate + H+ + NADH → H2O + Isopentenyl diphosphate + NAD+ in the cytosol. 1-hydroxy-2-methyl-2-(E)-butenyl 4-diphosphate reductase (ipdp) (EC 1.17.1.2), encoded by BF03_RS24645 or WP_001166395.1. MetaNetX MNXR55660.
- 2-trans,6-trans,10-trans-geranylgeranyl diphosphate(3-) + Isopentenyl diphosphate → all-trans-Pentaprenyl diphosphate + Diphosphate in the cytosol. geranylgeranyltranstransferase (EC 2.5.1.81), encoded by BF03_RS06530. MetaNetX MNXR71442.
- Isopentenyl diphosphate + all-trans-Pentaprenyl diphosphate → all-trans-Hexaprenyl diphosphate + Diphosphate in the cytosol. trans-pentaprenyltranstransferase (EC 2.5.1.90), encoded by BF03_RS06530. MetaNetX MNXR74519.
- all-trans-Hexaprenyl diphosphate + Isopentenyl diphosphate → all-trans-Heptaprenyl diphosphate + Diphosphate in the cytosol. trans-hexaprenyltranstransferase (EC 2.5.1.30), encoded by BF03_RS06530. MetaNetX MNXR69238.
- all-trans-Heptaprenyl diphosphate + Isopentenyl diphosphate → all-trans-Octaprenyl diphosphate + Diphosphate in the cytosol. all-trans-Heptaprenyltransferase (EC 2.5.1.90), encoded by BF03_RS06530. MetaNetX MNXR74518.
- Farnesyl diphosphate + 4 Isopentenyl diphosphate → all-trans-Heptaprenyl diphosphate + 4 Diphosphate in the cytosol. prenyl transferase (EC 2.5.1.30), no gene assigned.
- 1-hydroxy-2-methyl-2-(E)-butenyl 4-diphosphate + H+ + NADPH → H2O + Isopentenyl diphosphate + NADP+ in the cytosol. isopentenyl-diphosphateNAD(P)+ oxidoreductase (EC 1.17.1.2), encoded by BF03_RS24645 or WP_001166395.1. MetaNetX MNXR57060.
- H2O + O2 + Prenyl-L-cysteine → L-cysteine + Hydrogen peroxide + Prenal in the cytosol. S-prenyl-L-cysteine:oxygen oxidoreductase, encoded by WP_001295196.1.
- 4-hydroxybenzoate + all-trans-Nonaprenyl diphosphate; solanesyl diphosphate ⇌ Nonaprenyl-4-hydroxybenzoate + Diphosphate in the cytosol. solanesyl-diphosphate:4-hydroxybenzoate nonaprenyltransferase, encoded by BF03_RS02385.

Genes: BF03_RS17880, BF03_RS02385, BF03_RS24645, WP_001166395.1, BF03_RS23930, WP_000811923.1, 868175.3.535.peg, BF03_RS06530, BF03_RS01270, BF03_RS10550, WP_001219248.1, BF03_RS09285, WP_000246138.1, BF03_RS09280, BF03_RS04760, WP_001295196.1